Beta oxidation of poly-unsaturated fatty acids (mitochondrial) in Homo sapiens
Subsystem of Generic genome-scale metabolic model of Homo sapiens (QuantitativeBiology/ai-hackathon-humangem), a genome-scale metabolic model of Homo sapiens. It holds 22 reactions and 8 genes.

1. acetyl-CoA C-acyltransferase, EC 2.3.1.16, 1.1.1.211
   3-oxo-10(R)-hydroxy-octadeca-(6E,8E,12Z)-trienoate + CoA → 8(R)-hydroxy-hexadeca-(4E,6E,10Z)-trienoate + acetyl-CoA  (mitochondria)
   Genes: HADHA and HADHB and ACAA2
   Evidence: PMID 11356170

2. acyl-CoA oxidase (8(R)-hydroxy-hexadeca-(4E,6E,10Z)-trienoate), EC 1.3.3.6
   8(R)-hydroxy-hexadeca-(4E,6E,10Z)-trienoate + O2 → 8(R)-hydroxy-hexadeca-(2E,4E,6E,10Z)-tetraenoate + H2O2  (mitochondria)
   Genes: ACOX3 or ACOX1
   Evidence: PMID 11356170

3. 2,4-dienoyl-CoA reductase (8(R)-hydroxy-hexadeca-(2E,4E,6E,10Z)-tetraenoate), EC 1.3.1.34
   8(R)-hydroxy-hexadeca-(2E,4E,6E,10Z)-tetraenoate + H+ + NADPH → 8(R)-hydroxy-hexadeca-(2E,6E,10Z)-trienoate + NADP+  (mitochondria)
   Genes: DECR1
   Evidence: PMID 11356170

4. hydroxyacyl-CoA dehydrogenase trifunctional multienzyme complex, EC 4.2.1.17
   8(R)-hydroxy-hexadeca-(2E,6E,10Z)-trienoate + H2O → 3(S),8(R)-dihydroxy-(6E,10Z)-hexadecadienoate  (mitochondria)
   Genes: HADHA
   Evidence: PMID 11356170

5. 3-hydroxyacyl-CoA dehydrogenase (3(S),8(R)-dihydroxy-(6E,10Z)-hexadecadienoate), EC 1.1.1.35, 1.1.1.211
   3(S),8(R)-dihydroxy-(6E,10Z)-hexadecadienoate + NAD+ → 3-oxo-8(R)-hydroxy-hexadeca-(6E,10Z)-dienoate + H+ + NADH  (mitochondria)
   Genes: HSD17B10 and HADHA and HADH
   Evidence: PMID 11356170

6. acetyl-CoA C-acyltransferase (3-oxo-8(R)-hydroxy-hexadeca-(6E,10Z)-dienoate), EC 2.3.1.16, 1.1.1.211
   3-oxo-8(R)-hydroxy-hexadeca-(6E,10Z)-dienoate + CoA → 6(R)-hydroxy-tetradeca-(4E,8Z)-dienoate + acetyl-CoA  (mitochondria)
   Genes: HADHA and HADHB and ACAA2
   Evidence: PMID 11356170

7. acyl-CoA oxidase (6(R)-hydroxy-tetradeca-(4E,8Z)-dienoate), EC 1.3.3.6
   6(R)-hydroxy-tetradeca-(4E,8Z)-dienoate + O2 → 6(R)-hydroxy-tetradeca-(2E,4E,8Z)-trienoate + H2O2  (mitochondria)
   Genes: ACOX3 or ACOX1
   Evidence: PMID 11356170

8. 2,4-dienoyl-CoA reductase (6(R)-hydroxy-tetradeca-(2E,4E,8Z)-trienoate), EC 1.3.1.34
   6(R)-hydroxy-tetradeca-(2E,4E,8Z)-trienoate + H+ + NADPH ⇌ 6(R)-hydroxy-tetradeca-(2E,8Z)-dienoate + NADP+  (mitochondria)
   Genes: DECR1
   Evidence: PMID 11356170

9. hydroxyacyl-CoA dehydrogenase trifunctional multienzyme complex, EC 4.2.1.17
   6(R)-hydroxy-tetradeca-(2E,8Z)-dienoate + H2O → 3(S),6(R)-dihydroxy-tetradec-(8Z)-enoate  (mitochondria)
   Genes: HADHA
   Evidence: PMID 11356170

10. 3-hydroxyacyl-CoA dehydrogenase (3(S),6(R)-dihydroxy-tetradec-(8Z)-enoate), EC 1.1.1.35, 1.1.1.211
   3(S),6(R)-dihydroxy-tetradec-(8Z)-enoate + NAD+ → 3-oxo-6(R)-hydroxy-tetradec-8-cis-enoate + H+ + NADH  (mitochondria)
   Genes: HSD17B10 and HADHA and HADH
   Evidence: PMID 11356170

11. acetyl-CoA C-acyltransferase (3-oxo-6(R)-hydroxy-tetradec-8-cis-enoate), EC 2.3.1.16, 1.1.1.211
   3-oxo-6(R)-hydroxy-tetradec-8-cis-enoate + CoA → 4(R)-hydroxy-dodec-(6Z)-enoate + acetyl-CoA  (mitochondria)
   Genes: HADHA and HADHB and ACAA2
   Evidence: PMID 11356170

12. acetyl-CoA C-acyltransferase (3-oxo-8(S)-hydroxy-hexadeca-(6E,10Z)-dienoate), EC 2.3.1.16, 1.1.1.211
   3-oxo-8(S)-hydroxy-hexadeca-(6E,10Z)-dienoate + CoA ⇌ 6(S)-hydroxy-tetradeca-(4E,8Z)-dienoate + acetyl-CoA  (mitochondria)
   Genes: HADHA and HADHB and ACAA2
   Evidence: PMID 11356170

13. acyl-CoA oxidase (6(S)-hydroxy-tetradeca-(4E,8Z)-dienoate), EC 1.3.3.6
   6(S)-hydroxy-tetradeca-(4E,8Z)-dienoate + O2 → 6(S)-hydroxy-tetradeca-(2E,4E,8Z)-trienoate + H2O2  (mitochondria)
   Genes: ACOX3 or ACOX1
   Evidence: PMID 11356170

14. 2,4-dienoyl-CoA reductase (6(S)-hydroxy-tetradeca-(2E,4E,8Z)-trienoate), EC 1.3.1.34
   6(S)-hydroxy-tetradeca-(2E,4E,8Z)-trienoate + H+ + NADPH ⇌ 6(S)-hydroxy-tetradeca-(2E,8Z)-dienoate + NADP+  (mitochondria)
   Genes: DECR1
   Evidence: PMID 11356170

15. hydroxyacyl-CoA dehydrogenase trifunctional multienzyme complex, EC 4.2.1.17
   6(S)-hydroxy-tetradeca-(2E,8Z)-dienoate + H2O → 3(S),6(S)-dihydroxy-tetradec-(8Z)-enoate  (mitochondria)
   Genes: HADHA
   Evidence: PMID 11356170

16. 3-hydroxyacyl-CoA dehydrogenase (3(S),6(S)-dihydroxy-tetradec-(8Z)-enoate), EC 1.1.1.35, 1.1.1.211
   3(S),6(S)-dihydroxy-tetradec-(8Z)-enoate + NAD+ → 3-oxo-6(S)-hydroxy-tetradec-(8Z)-enoate + H+ + NADH  (mitochondria)
   Genes: HSD17B10 and HADHA and HADH
   Evidence: PMID 11356170

17. acetyl-CoA C-acyltransferase (3-oxo-6(S)-hydroxy-tetradec-(8Z)-enoate), EC 2.3.1.16, 1.1.1.211
   3-oxo-6(S)-hydroxy-tetradec-(8Z)-enoate + CoA → 4(S)-hydroxy-dodec-(6Z)-enoate + acetyl-CoA  (mitochondria)
   Genes: HADHA and HADHB and ACAA2
   Evidence: PMID 11356170

18. acetyl-CoA C-acyltransferase, EC 2.3.1.16, 1.1.1.211
   3-oxo-10(S)-hydroxy-octadeca-(6E,8E,12Z)-trienoate + CoA → 8(S)-hydroxy-hexadeca-(4E,6E,10Z)-trienoate + acetyl-CoA  (mitochondria)
   Genes: HADHA and HADHB and ACAA2
   Evidence: PMID 11356170

19. acyl-CoA oxidase (8(S)-hydroxy-hexadeca-(4E,6E,10Z)-trienoate), EC 1.3.3.6
   8(S)-hydroxy-hexadeca-(4E,6E,10Z)-trienoate + O2 → 8(S)-hydroxy-hexadeca-(2E,4E,6E,10Z)-tetraenoate + H2O2  (mitochondria)
   Genes: ACOX3 or ACOX1
   Evidence: PMID 11356170

20. 2,4-dienoyl-CoA reductase (8(S)-hydroxy-hexadeca-(2E,4E,6E,10Z)-tetraenoate), EC 1.3.1.34
   8(S)-hydroxy-hexadeca-(2E,4E,6E,10Z)-tetraenoate + H+ + NADPH → 8(S)-hydroxy-hexadeca-(2E,6E,10Z)-trienoate + NADP+  (mitochondria)
   Genes: DECR1
   Evidence: PMID 11356170

21. hydroxyacyl-CoA dehydrogenase trifunctional multienzyme complex, EC 4.2.1.17
   3(S),8(S)-dihydroxy-(6E,10Z)-hexadecadienoate ⇌ 8(S)-hydroxy-hexadeca-(2E,6E,10Z)-trienoate + H2O  (mitochondria)
   Genes: HADHA
   Evidence: PMID 11356170

22. 3-hydroxyacyl-CoA dehydrogenase (3(S),8(S)-dihydroxy-(6E,10Z)-hexadecadienoate), EC 1.1.1.35, 1.1.1.211
   3(S),8(S)-dihydroxy-(6E,10Z)-hexadecadienoate + NAD+ ⇌ 3-oxo-8(S)-hydroxy-hexadeca-(6E,10Z)-dienoate + H+ + NADH  (mitochondria)
   Genes: HSD17B10 and HADHA and HADH
   Evidence: PMID 11356170